A KEGG organism pathway
Organism: Enterococcus faecalis 62 (Prokaryotes > Bacteria > Bacilli > Enterococcus)
Derived from the reference map by orthology, which does not show that the pathway is active here.

Genes:
- mutS (EF62_0238): DNA mismatch repair protein MutS [K03555]
- EF62_0060: mutS domain V family protein [K07456]
- EF62_1855: mutS2 protein [K07456]
- mutL (EF62_0237): DNA mismatch repair protein mutL [K03572]
- EF62_0818: uvrD/REP helicase family protein [K03657; EC 5.6.2.4]
- pcrA (EF62_1107): ATP-dependent DNA helicase PcrA [K03657; EC 5.6.2.4]
- EF62_1306: conserved hypothetical protein [K03657; EC 5.6.2.4]
- xseA (EF62_1414): exodeoxyribonuclease VII, large subunit [K03601; EC 3.1.11.6]
- xseB (EF62_1415): exodeoxyribonuclease VII, small subunit [K03602; EC 3.1.11.6]
- recJ (EF62_2066): single-stranded-DNA-specific exonuclease RecJ [K07462; EC 3.1.-.-]
- ssb (EF62_0400): single-stranded DNA-binding protein [K03111]
- pcfS (EF62_pB0044): single-stranded DNA-binding protein (SSB) (Helix-destabilizingprotein), PcfS [K03111]
- ssb-1 (EF62_pC0034): single-strand binding family protein [K03111]
- ssb (EF62_pC0045): single-stranded DNA-binding protein (SSB) (Helix-destabilizingprotein) [K03111]
- dnaE (EF62_1482): DNA polymerase III subunit alpha [K02337; EC 2.7.7.7]
- polC (EF62_2567): DNA polymerase III, alpha subunit, Gram-positive type [K03763; EC 2.7.7.7]
- dnaN (EF62_0394): DNA polymerase III, beta subunit [K02338; EC 2.7.7.7]
- dnaX (EF62_2933): DNA polymerase III, subunits gamma and tau [K02343; EC 2.7.7.7]
- holA (EF62_2665): DNA polymerase III, delta subunit [K02340; EC 2.7.7.7]
- holB (EF62_2914): DNA polymerase III subunit delta' [K02341; EC 2.7.7.7]
- EF62_2890: DNA polymerase III, epsilon subunit, 3'-5' exonuclease family protein [K02342; EC 2.7.7.7]
- ligA (EF62_1108): DNA ligase, NAD-dependent [K01972; EC 6.5.1.2]

The pathway described above: Mismatch repair - Enterococcus faecalis 62
KEGG pathway efl03430
Class: Genetic Information Processing > Replication and repair
